Tryptophan metabolism in Bacillus cereus VDM034
Subsystem of AGORA2 Bacillus cereus VDM034, a genome-scale metabolic model of Bacillus cereus VDM034, version 2.01. It holds 19 reactions and 43 genes.

1. Acetyl Coenzyme A C-Acetyltransferase (ACACT1r), EC 2.3.1.9
   2 Acetyl-CoA <=> Acetoacetyl-CoA + CoA  (cytosol)
   Genes: IKO_RS22715 or (IKO_RS16295 or IKO_RS14310 or IKO_RS21075) or (WP_002089769.1 or IKO_RS21075 or WP_002190383.1 or IKO_RS16295 or WP_001206332.1 or WP_002128911.1 or IKO_RS14310)

2. 2-Aminomuconate Reductase (AMCOXO), EC 1.5.1.-
   2-aminomuconate(2-) + H2O + H+ + NADPH => 2-oxoadipate(2-) + NADP+ + Ammonium  (cytosol)
   Genes: WP_002029484.1

3. anthranilate synthase (ANS), EC 4.1.3.27
   chorismate + L-glutamine => anthranilate + L-glutamate + H+ + Pyruvate  (cytosol)
   Genes: 1053248.3.721_1.peg or 1053248.3.722_2.peg

4. anthranilate phosphoribosyltransferase (ANPRT), EC 2.4.2.18
   anthranilate + 5-Phospho-alpha-D-ribose 1-diphosphate => Diphosphate + N-(5-Phospho-D-ribosyl)anthranilate  (cytosol)
   Genes: 1053248.3.723_5.peg

5. phosphoribosylanthranilate isomerase (PRAI), EC 5.3.1.24
   N-(5-Phospho-D-ribosyl)anthranilate <=> 1-(2-Carboxyphenylamino)-1-deoxy-D-ribulose 5-phosphate  (cytosol)
   Genes: 1053248.3.725_6.peg

6. indole-3-glycerol-phosphate synthase (IGPS), EC 4.1.1.48
   1-(2-Carboxyphenylamino)-1-deoxy-D-ribulose 5-phosphate + H+ => C-(3-Indolyl)-glycerol 3-phosphate + CO2 + H2O  (cytosol)
   Genes: 1053248.3.724_9.peg

7. tryptophan synthase (indoleglycerol phosphate) (TRPS1), EC 4.2.1.20
   C-(3-Indolyl)-glycerol 3-phosphate + L-serine => Glyceraldehyde 3-phosphate + H2O + L-tryptophan  (cytosol)
   Genes: 1053248.3.726_11.peg or 1053248.3.727_10.peg

8. (1S,2R)-1-C-(indol-3-yl)glycerol 3-phosphate (TRPS3r), EC 4.2.1.20
   C-(3-Indolyl)-glycerol 3-phosphate <=> Glyceraldehyde 3-phosphate + Indole  (cytosol)
   Genes: (IKO_RS03630 and IKO_RS03635) or IKO_RS18480

9. tryptophan synthase (indole) (TRPS2), EC 4.2.1.122, 4.2.1.20
   Indole + L-serine => H2O + L-tryptophan  (cytosol)
   Genes: (IKO_RS03635 and IKO_RS03630) or IKO_RS18480

10. Tryptophan 2-monooxygenase (L_TRPCOO), EC 1.13.12.3
   O2 + L-tryptophan => CO2 + H2O + Indole-3-acetamide  (cytosol)
   Genes: IKO_RS07170 or IKO_RS06705

11. L-Tryptophan:Oxygen 2, 3-Oxidoreductase (Decyclizing) (TRPO2), EC 1.13.11.11, 1.13.11.52
   O2 + L-tryptophan => N-formyl-L-kynurenine  (cytosol)
   Genes: (WP_002127699.1 or IKO_RS10485) or (WP_002127699.1 or IKO_RS10485)

12. N-Formyl-L-Kynurenine Amidohydrolase (FKYNH), EC 3.5.1.9
   N-formyl-L-kynurenine + H2O => L-kynurenine + Formate + H+  (cytosol)
   Genes: IKO_RS10490 or WP_002032714.1

13. anthranilate synthase 2 (ANS2), EC 4.1.3.27
   chorismate + Ammonium => anthranilate + H2O + H+ + Pyruvate  (cytosol)
   Genes: (IKO_RS03610 and IKO_RS03605) or (IKO_RS08510 or WP_002031847.1)

14. 5-(2-Formylethyl)-4,6-dihydroxypicolinate: NADP+ Oxidoreductase (FEDHPNTOR)
   5-(beta-Formylethyl)-4,6-dihydroxypicolinate + H2O + NADP+ <=> 5-(beta-Carboxyethyl)-4,6-dihydroxypicolinate + 2 H+ + NADPH  (cytosol)
   Genes: WP_002189587.1 or WP_002014577.1 or IKO_RS15175 or IKO_RS08910

15. 5-(2-Formylethyl)-4,6-dihydroxypicolinate: NAD+ Oxidoreductase (FEDHPOR)
   5-(beta-Formylethyl)-4,6-dihydroxypicolinate + H2O + NAD+ <=> 5-(beta-Carboxyethyl)-4,6-dihydroxypicolinate + 2 H+ + NADH  (cytosol)
   Genes: IKO_RS15175 or IKO_RS08910 or WP_002189587.1 or WP_002014577.1

16. 3-Hydroxy-L-Kynurenine Hydrolase (HKYNH), EC 3.7.1.3
   H2O + 3-hydroxy-L-kynurenine => 3-hydroxyanthranilate + L-alanine  (cytosol)
   Genes: WP_002032712.1 or IKO_RS10495

17. Catalase (HMR_4227), EC 1.11.1.6
   2 3-hydroxyanthranilate + 4 O2 => Cinnavalininate + 2 Hydrogen peroxide + 4 H+ + 2 superoxide  (cytosol)
   Genes: WP_002188737.1 or WP_002190022.1 or IKO_RS11845 or IKO_RS03195 or IKO_RS19970

18. Picolinic Acid Decarboxylase (PCLAD), EC 4.1.1.45
   cis,cis-2-amino-3-(3-oxoprop-1-enyl)but-2-enedioate + H+ => 2-aminomuconate 6-semialdehyde(1-) + CO2  (cytosol)
   Genes: WP_002034448.1

19. serotonin O-methyltransferase (STNOMT)
   5-Methyltetrahydrofolate + Serotonin <=> 5-Methoxytryptamine + H+ + 5,6,7,8-Tetrahydrofolate  (cytosol)
   Genes: IKO_RS03470 or WP_002186420.1